# Nicotinate and nicotinamide metabolism - Aquimarina sp. TRL1
KEGG pathway aqr00760
Organism: Aquimarina sp. TRL1 (Prokaryotes > Bacteria > Bacteroidota > Aquimarina)
Genes are placed on KEGG's reference pathway by orthology. The organism may not use every step.
Only part of this genome's gene assignments is listed here.
Class: Metabolism > Metabolism of cofactors and vitamins

NAD biosynthesis, aspartate => quinolinate => NAD (module M00115, partly present):
1. L-Aspartate => Iminoaspartate. L-Aspartate + Oxygen <=> Iminoaspartate + Hydrogen peroxide (R00481, EC 1.4.3.16). Catalysed by L-aspartate oxidase: nadB (HN014_19815).
2. Iminoaspartate => Quinolinate. Quinolinate + 2 H2O + Orthophosphate <=> Iminoaspartate + Glycerone phosphate (R04292, EC 2.5.1.72). Catalysed by quinolinate synthase: nadA (HN014_19820).
3. Quinolinate => Nicotinate D-ribonucleotide. Nicotinate D-ribonucleotide + Diphosphate + CO2 <=> Quinolinate + 5-Phospho-alpha-D-ribose 1-diphosphate (R03348, EC 2.4.2.19). Catalysed by nicotinate-nucleotide pyrophosphorylase (carboxylating): nadC (HN014_19280).
4. Nicotinate D-ribonucleotide <=> Deamino-NAD+. Reaction R03005.
5. Deamino-NAD+ => NAD+. ATP + Deamino-NAD+ + Ammonia <=> AMP + Diphosphate + NAD+ (R00189, EC 6.3.1.5). Catalysed by NAD+ synthase: nadE (HN014_10430).

Further reactions:
* Nicotinate D-ribonucleotide => Nicotinate D-ribonucleoside. Nicotinate D-ribonucleotide + H2O <=> Nicotinate D-ribonucleoside + Orthophosphate (R03346, EC 3.1.3.5). Catalysed by 5'/3'-nucleotidase: surE (HN014_09110).
* Nicotinate D-ribonucleoside <=> Nicotinate. Nicotinate D-ribonucleoside + Orthophosphate <=> Nicotinate + alpha-D-Ribose 1-phosphate + H+ (R02295, EC 2.4.2.1). Catalysed by purine-nucleoside phosphorylase: HN014_04905.
* NAD+ <=> NADP+. NADPH + NAD+ <=> NADP+ + NADH (R00112, EC 1.6.1.1). Catalysed by NAD(P) transhydrogenase: sthA (HN014_06145).
* Nicotinamide D-ribonucleotide => Nicotinamide-beta-riboside. Nicotinamide D-ribonucleotide + H2O <=> Nicotinamide-beta-riboside + Orthophosphate (R02323, EC 3.1.3.5). Catalysed by 5'/3'-nucleotidase: surE.
* Nicotinamide-beta-riboside <=> Nicotinamide. Nicotinamide-beta-riboside + Orthophosphate <=> Nicotinamide + alpha-D-Ribose 1-phosphate (R02294, EC 2.4.2.1). Catalysed by purine-nucleoside phosphorylase: HN014_04905.
